One subsystem of Model Exported from COBRA Toolbox (Rimmi-K/chkn26), a genome-scale metabolic model of an organism or community that the file does not name: 5 reactions and 1 gene.
The model file names no subsystems; reactions are grouped by the subsystem or pathway that their identifiers have in BiGG, VMH, KEGG or MetaCyc, so a group may be only a fragment of its pathway.

- L-Glutamate 5-semialdehyde + H2O + NAD+ ⇌ L-glutamate(1-) + 2 H+ + NADH in the mitochondria. L-Glutamate 5-semialdehyde:NAD+ oxidoreductase Arginine and proline metabolism EC:1.5.1.12 (EC 1.2.1.88), encoded by G_419467 [ALDH4A1]. Rhea 30235, 30236; KEGG R00245.
- Acetyl-CoA + L-asparagine ⇌ N-acetyl-L-asparagine + CoA + H+ in the mitochondria. RE2032 (EC 2.3.1.1), no gene assigned.
- gama-L-glutamyl-L-alpha-aminobutyrate ⇌ 5-oxoprolinate + (S)-2-Aminobutanoate in the cytosol. RE2040 (EC 2.3.2.4), no gene assigned.
- gama-glutamylglutathione ⇌ 5-oxoprolinate + Reduced glutathione in the cytosol. RE2041 (EC 2.3.2.4), no gene assigned.
- (S)-2-Aminobutanoate + 2-Oxoglutarate ⇌ 2-Oxobutanoate + L-glutamate(1-) in the cytosol. RE2034 (EC 2.6.1.2), no gene assigned. Rhea 70223, 70224; KEGG R10991.

Subsystem: UREA CYCLE